Cardiolipin Biosynthesis CL(18:2(9Z,12Z)/20:5(5Z,8Z,11Z,14Z,17Z)/20:5(5Z,8Z,11Z,14Z,17Z)/20:2(11Z,14Z)) (SMP0658521)

Organism: Rattus norvegicus
Category: Metabolite Pathway / Metabolic

Summary
Cardiolipin (CL) is an important component of the inner mitochondrial membrane where it constitutes about 20% of the total lipid composition. It is essential for the optimal function of numerous enzymes that are involved in mitochondrial energy metabolism (Wikipedia). Cardiolipin biosynthesis occurs mainly in the mitochondria, but there also exists an alternative synthesis route for CDP-diacylglycerol that takes place in the endoplasmic reticulum. This second route may supplement this pathway. All membrane-localized enzymes are coloured dark green in the image. First, dihydroxyacetone phosphate (or glycerone phosphate) from glycolysis is used by the cytosolic enzyme glycerol-3-phosphate dehydrogenase [NAD(+)] to synthesize sn-glycerol 3-phosphate. Second, the mitochondrial outer membrane enzyme glycerol-3-phosphate acyltransferase esterifies an acyl-group to the sn-1 position of sn-glycerol 3-phosphate to form 1-acyl-sn-glycerol 3-phosphate (lysophosphatidic acid or LPA). Third, the enzyme 1-acyl-sn-glycerol-3-phosphate acyltransferase converts LPA into phosphatidic acid (PA or 1,2-diacyl-sn-glycerol 3-phosphate) by esterifying an acyl-group to the sn-2 position of the glycerol backbone. PA is then transferred to the inner mitochondrial membrane to continue cardiolipin synthesis. Fourth, magnesium-dependent phosphatidate cytidylyltransferase catalyzes the conversion of PA into CDP-diacylglycerol. Fifth, CDP-diacylglycerol--glycerol-3-phosphate 3-phosphatidyltransferase synthesizes phosphatidylglycerophosphate (PGP). Sixth, phosphatidylglycerophosphatase and protein-tyrosine phosphatase dephosphorylates PGP to form phosphatidylglycerol (PG). Last, cardiolipin synthase catalyzes the synthesis of cardiolipin by transferring a phosphatidyl group from a second CDP-diacylglycerol to PG. It requires a divalent metal cation cofactor.

References
PMID 15057822, PMID 22673903, PMID 15489334, PMID 15632090